One subsystem of Acinetobacter baumannii AYE_GCF_000069245.1.seed (wupeng1998/PEAR), a genome-scale metabolic model of Acinetobacter baumannii AYE: 16 reactions and 20 genes.
The model file names no subsystems; reactions are grouped by the subsystem or pathway that their identifiers have in BiGG, VMH, KEGG or MetaCyc, so a group may be only a fragment of its pathway.

1. 5-Amino-2-oxopentanoate:2-oxoglutarate aminotransferase, EC 2.6.1.9
   2-Oxoglutarate + L-histidinol-phosphate <-> L-Glutamate + imidazole acetol-phosphate  (cytosol)
   Genes: WP_000218892.1

2. N-Formimino-L-glutamate formiminohydrolase, EC 3.5.3.8
   L-Glutamate + Formamide -> H2O + N-Formimino-L-glutamate  (cytosol)
   Genes: WP_001016898.1

3. 1-(5-phospho-D-ribosyl)-ATP:diphosphate phospho-alpha-D-ribosyl-transferase, EC 2.4.2.17
   ATP + PRPP -> PPi + H+ + Phosphoribosyl-ATP  (cytosol)
   Genes: FQU82_RS06890 or hisG

4. Phosphoribosyl-ATP pyrophosphohydrolase, EC 3.6.1.31
   H2O + Phosphoribosyl-ATP -> PPi + 2 H+ + Phosphoribosyl-AMP  (cytosol)
   Genes: hisIE

5. 1-(5-phospho-D-ribosyl)-AMP 1,6-hydrolase, EC 3.5.4.19
   H2O + Phosphoribosyl-AMP <-> phosphoribosylformiminoaicar-phosphate  (cytosol)
   Genes: hisIE

6. N-(5'-Phospho-D-ribosylformimino)-5-amino-1- (5''-phospho-D-ribosyl)-4-imidazolecarboxamide ketol-isomerase, EC 5.3.1.16
   H+ + phosphoribosylformiminoaicar-phosphate <-> phosphoribulosylformimino-AICAR-phosphate  (cytosol)
   Genes: hisA

7. Imidazole-glycerol-3-phosphate synthase, EC 2.4.2.-, 4.1.3.-, 4.3.2.10
   L-Glutamine + phosphoribulosylformimino-AICAR-phosphate -> L-Glutamate + 2 H+ + D-erythro-imidazol-glycerol-phosphate + AICAR  (cytosol)
   Genes: WP_000196730.1 or hisF

8. D-erythro-1-(Imidazol-4-yl)glycerol 3-phosphate hydro-lyase, EC 4.2.1.19
   D-erythro-imidazol-glycerol-phosphate -> H2O + imidazole acetol-phosphate  (cytosol)
   Genes: hisB

9. 4-imidazolone-5-propanoate amidohydrolase, EC 3.5.2.7
   H2O + H+ + 4-Imidazolone-5-propanoate -> N-Formimino-L-glutamate  (cytosol)
   Genes: WP_000737790.1

10. Imidazole acetaldehyde:NAD+ oxidoreductase, EC 1.2.1.3
   H2O + NAD + Imidazole acetaldehyde -> NADH + 2 H+ + 4-Imidazoleacetate  (cytosol)
   Genes: WP_001269058.1 or WP_001183470.1 or WP_000123063.1 or WP_001040557.1 or WP_001088252.1 or WP_001165065.1

11. 4,5-Dihydro-4-oxo-5-imidazolepropanoate hydro-lyase, EC 4.2.1.49
   H+ + 4-Imidazolone-5-propanoate <-> H2O + Urocanate  (cytosol)
   Genes: WP_000208428.1

12. L-Histidinol-phosphate phosphohydrolase, EC 3.1.3.15
   H2O + L-histidinol-phosphate -> Phosphate + L-Histidinol  (cytosol)

13. L-Histidinol:NAD+ oxidoreductase, EC 1.1.1.23
   NAD + L-Histidinol <-> NADH + H+ + L-Histidinal  (cytosol)
   Genes: WP_001253721.1

14. L-Histidinal:NAD+ oxidoreductase, EC 1.1.1.23
   H2O + NAD + L-Histidinal -> NADH + 2 H+ + L-Histidine  (cytosol)
   Genes: WP_001253721.1

15. L-histidine ammonia-lyase (urocanate-forming), EC 4.3.1.3
   L-Histidine -> NH3 + Urocanate  (cytosol)
   Genes: hutH

16. L-histidine carboxy-lyase (histamine-forming), EC 4.1.1.22, 4.1.1.28
   H+ + L-Histidine -> CO2 + Histamine  (cytosol)
   Genes: WP_000603880.1

Subsystem: Histidine metabolism